One subsystem of OptFlux repository model iMLTC806cdf, a genome-scale metabolic model of Clostridioides difficile 630: 11 reactions.

1. hydroxypyruvate isomerase, EC 5.3.1.22
   tartronate semialdehyde <=> hydroxypyruvate  (cytosol)

2. L-Serine:glyoxylate aminotransferase, EC 2.6.1.45
   L-serine + glyoxylate <=> glycine + hydroxypyruvate  (cytosol)

3. glycine cleavage, EC 2.1.2.10
   NAD+ + tetrahydrofolate + glycine => CO2 + NADH + H+ + 5,10-methylenetetrahydrofolate + ammonia  (cytosol)

4. (3R)-3-Hydroxybutanoyl-CoA hydro-lyase, EC 4.2.1.55
   (R)-3-Hydroxybutanoyl-CoA <=> H2O + crotonoyl-CoA  (cytosol)

5. Glycolaldehyde dehydrogenase, EC 1.2.1.21
   H2O + NAD+ + glycolaldehyde => NADH + H+ + glycolate  (cytosol)

6. glycolate fermentation
   H+ + 6 glycolate => 4 H2O + 2 CO2 + acetate + 2 succinate  (cytosol)

7. D-glycerate:NAD+ oxidoreductase, EC 1.1.1.60
   NADH + H+ + tartronate semialdehyde <=> NAD+ + D-glycerate  (cytosol)

8. 2-hydroxy-3-oxopropionate reductase, EC 1.1.1.60
   H+ + NADPH + tartronate semialdehyde <=> NADP+ + D-glycerate  (cytosol)

9. glycine oxidase, EC 1.4.3.19
   H2O + 2-iminoacetate => ammonia + glyoxylate  (cytosol)

10. 10-formyltetrahydrofolate aminohydrolase, EC 3.5.1.10
   H2O + 10-formyl-tetrahydrofolate => tetrahydrofolate + formate  (cytosol)

11. formate dehydrogenase, EC 1.2.1.2
   NAD+ + formate => CO2 + NADH + H+  (cytosol)

Subsystem: Glyoxylate and dicarboxylate metabolism